IMP synthesis in an organism or community that the file does not name
Subsystem of Model Exported from COBRA Toolbox (emilpaulitz/PCM), a genome-scale metabolic model of an organism or community that the file does not name. It holds 7 reactions and 7 genes.

- 10-Formyltetrahydrofolate + 5-amino-1-(5-phospho-D-ribosyl)imidazole-4-carboxamide → 5,6,7,8-Tetrahydrofolate + 5-Formamidoimidazole-4-carboxamide ribotide in the chloroplast. AICAR transformylase (EC 2.1.2.3), encoded by ATAre_1_2G33330.
- Adenosine 5-triphosphate + Glycine + 5-phospho-beta-D-ribosylaminium → Adenosine 5-diphosphate + Orthophosphate + H+, proton + 5-phosphoribosylglycineamide in the chloroplast. PRAM_GAR lygase (EC 6.3.4.13), encoded by ATAre_1_1G18690.
- 10-Formyltetrahydrofolate + 5-phosphoribosylglycineamide → H+, proton + 5,6,7,8-Tetrahydrofolate + 5-phosphoribosyl-formylglycinamide in the chloroplast. MTHF_nfgar formyltransferase (EC 2.1.2.2), encoded by ATAre_1_1G37630.
- H2O, water + Adenosine 5-triphosphate + Glutamine + 5-phosphoribosyl-formylglycinamide → Adenosine 5-diphosphate + Orthophosphate + Glutamate + H+, proton + 5-phosphoribosyl-N-formyl glycineamidine in the chloroplast. FGAM_L-glutamate amido-ligase (EC 6.3.5.3), encoded by ATAre_1_1G65490.
- Adenosine 5-triphosphate + 5-phosphoribosyl-N-formyl glycineamidine → Adenosine 5-diphosphate + Orthophosphate + H+, proton + 5-Aminoimidazole ribonucleotide in the chloroplast. 2-Formamido-5-phospo-ribosyl acetamide cyclo-ligase (EC 6.3.3.1), encoded by ATAre_1_3G50050.
- 5-Aminoimidazole ribonucleotide + CO2, carbon dioxide → H+, proton + 5-amino-1-(5-phosphonato-D-ribosyl)imidazolium-4-carboxylate in the chloroplast. PIMCAR carboxy-lyase (EC 4.1.1.21), encoded by ATAre_1_2G35900.
- Adenosine 5-triphosphate + Aspartate + 5-amino-1-(5-phosphonato-D-ribosyl)imidazolium-4-carboxylate → Adenosine 5-diphosphate + Orthophosphate + 2 H+, proton + (2S)-2-[5-amino-1-(5-O-phosphonato-beta-D-ribosyl)imidazole-4-carboxamido]succinate in the chloroplast. SAICAR synthetase (EC 6.3.2.6), encoded by ATAre_1_3G30180.

Genes: ATAre_1_2G33330, ATAre_1_1G65490, ATAre_1_3G50050, ATAre_1_1G37630, ATAre_1_2G35900, ATAre_1_1G18690, ATAre_1_3G30180